Valine, leucine and isoleucine biosynthesis in Helicobacter pylori (strain 35A)
Subsystem of Path2Models BMID000000142135, a genome-scale metabolic model of Helicobacter pylori (strain 35A). It holds 11 reactions and 2 genes.
The model assigns no subsystems; reactions are grouped by the KEGG pathway of their KEGG reaction, so a group may be only a fragment of its pathway. Arrows are two-way because the pipeline did not curate directions.

- (S)-2-hydroxy-2-ethyl-3-oxobutanoate ⇌ (R)-3-hydroxy-3-methyl-2-oxopentanoate in the intracellular. (S)-2-Aceto-2-hydroxybutanoate:NADP+ oxidoreductase (isomerizing) (EC 1.1.1.86, 5.4.99.3), encoded by HMPREF4655_20573. KEGG R05069.
- H(+) + (R)-3-hydroxy-3-methyl-2-oxopentanoate + NADPH ⇌ (2R,3R)-2,3-dihydroxy-3-methylpentanoate + NADP(+) in the intracellular. (R)-2,3-Dihydroxy-3-methylpentanoate:NADP+ oxidoreductase (isomerizing) (EC 1.1.1.86), encoded by HMPREF4655_20573. KEGG R05068.
- H(+) + 3-hydroxy-3-methyl-2-oxobutanoate + NADPH ⇌ NADP(+) + 2,3-dihydroxy-3-methylbutanoate in the intracellular. (R)-2,3-Dihydroxy-3-methylbutanoate:NADP+ oxidoreductase (isomerizing) (EC 1.1.1.86), encoded by HMPREF4655_20573. KEGG R04440.
- 3-hydroxy-3-methyl-2-oxobutanoate ⇌ 2-acetyllactate in the intracellular. 2-Acetolactate methylmutase (EC 1.1.1.86, 5.4.99.3), encoded by HMPREF4655_20573. KEGG R03052, R05071.
- 3-methyl-2-oxobutanoate + L-alanine zwitterion ⇌ L-valine zwitterion + pyruvate in the intracellular. L-Valine:pyruvate aminotransferase (EC 2.6.1.66), encoded by HMPREF4655_20064. KEGG R01215.
- 3-methyl-2-oxobutanoate + L-glutamate ⇌ L-valine zwitterion + 2-oxoglutarate in the intracellular. L-Valine:2-oxoglutarate aminotransferase (EC 2.6.1.42, 2.6.1.6), encoded by HMPREF4655_20064. KEGG R01214.
- 2-oxoglutarate + L-isoleucine zwitterion ⇌ (S)-3-methyl-2-oxovalerate + L-glutamate in the intracellular. L-Isoleucine:2-oxoglutarate aminotransferase (EC 2.6.1.42, 2.6.1.67), encoded by HMPREF4655_20064. KEGG R02199.
- H2O + L-isoleucine zwitterion + NAD(+) ⇌ H(+) + NADH(2-) + NH4(+) + (S)-3-methyl-2-oxovalerate in the intracellular. L-Isoleucine:NAD+ oxidoreductase(deaminating) (EC 1.4.1.9), encoded by HMPREF4655_20064. KEGG R02196.
- H(+) + NADH(2-) + NH4(+) + 4-methyl-2-oxopentanoate ⇌ L-leucine zwitterion + H2O + NAD(+) in the intracellular. L-leucine:NAD+ oxidoreductase (deaminating) (EC 1.4.1.9), encoded by HMPREF4655_20064. KEGG R01088.
- 4-methyl-2-oxopentanoate + L-glutamate ⇌ L-leucine zwitterion + 2-oxoglutarate in the intracellular. L-Leucine:2-oxoglutarate aminotransferase (EC 2.6.1.42, 2.6.1.6, 2.6.1.67), encoded by HMPREF4655_20064. KEGG R01090.
- H(+) + NADH(2-) + NH4(+) + 3-methyl-2-oxobutanoate ⇌ L-valine zwitterion + H2O + NAD(+) in the intracellular. L-Valine:NAD+ oxidoreductase(deaminating) (EC 1.4.1.23, 1.4.1.9), encoded by HMPREF4655_20064. KEGG R01434.

Genes: HMPREF4655_20064, HMPREF4655_20573